Flavonoid biosynthesis in Candidatus Nitrospira defluvii
Subsystem of Path2Models BMID000000141150, a genome-scale metabolic model of Candidatus Nitrospira defluvii. It holds 3 reactions and 1 gene.
The model assigns no subsystems; reactions are grouped by the KEGG pathway of their KEGG reaction, so a group may be only a fragment of its pathway. Arrows are two-way because the pipeline did not curate directions.

- 2 H(+) + (+)-dihydrokaempferol + NADPH <=> H(+) + cis-3,4-leucopelargonidin + NADP(+) in the intracellular. cis-3,4-leucopelargonidin:NADP+ 4-oxidoreductase (EC 1.1.1.219), encoded by MetaCyc_GI4U_689_MONOMER.
- 2 H(+) + (+)-dihydromyricetin + NADPH <=> H(+) + (2R,3S,4S)-leucodelphinidin + NADP(+) in the intracellular. leucodelphinidin:NADP+ 4-oxidoreductase (EC 1.1.1.219), encoded by MetaCyc_GI4U_689_MONOMER.
- H(+) + (2R,3S,4S)-leucocyanidin + NADP(+) <=> 2 H(+) + NADPH + (+)-taxifolin in the intracellular. leucocyanidin:NADP+ 4-oxidoreductase (EC 1.1.1.219), encoded by MetaCyc_GI4U_689_MONOMER.